Lactobacillus namurensis str. Chizuka 01 (Tjmoutinho/Lactobacillus): Glycerophospholipid metabolism
Organism: Levilactobacillus namurensis str. Chizuka 01
10 reactions and 12 genes.
The model file names no subsystems; reactions are grouped by the subsystem or pathway that their identifiers have in BiGG, VMH, KEGG or MetaCyc, so a group may be only a fragment of its pathway.

- H2O + Serine phosphoethanolamine <=> L-Serine + H+ + Phosphoethanolamine in the cytosol. Serine-phosphoethanolamine ethanolaminephosphohydrolase (EC 3.1.4.13), encoded by 1302286_._3_._peg_._1282.
- CTP + Phosphoethanolamine <=> PPi + CDPethanolamine in the cytosol. CTP:ethanolamine-phosphate cytidylyltransferase (EC 2.7.7.14), encoded by 1302286_._3_._peg_._551.
- H2O + Glycerophosphocholine => H+ + Glycerol-3-phosphate + Choline in the cytosol. sn-Glycero-3-phosphocholine glycerophosphohydrolase (EC 3.1.4.2, 3.1.4.46), encoded by 1302286_._3_._peg_._1118 or 1302286_._3_._peg_._1435 or 1302286_._3_._peg_._976.
- NADP + Glycerol-3-phosphate <=> NADPH + H+ + Glycerone-phosphate in the cytosol. sn-Glycerol-3-phosphate:NADP+ 2-oxidoreductase (EC 1.1.1.94), encoded by 1302286_._3_._peg_._1739 or 1302286_._3_._peg_._1739.
- NAD + Glycerol-3-phosphate <=> NADH + H+ + Glycerone-phosphate in the cytosol. sn-Glycerol-3-phosphate:NAD+ 2-oxidoreductase (EC 1.1.1.8, 1.1.1.94), encoded by 1302286_._3_._peg_._1739 or 1302286_._3_._peg_._1739.
- Glycerone-phosphate + Acyl-CoA <=> CoA + Acylglycerone phosphate in the cytosol. Acyl-CoA:glycerone-phosphate O-acyltransferase (EC 2.3.1.42), encoded by 1302286_._3_._peg_._1852.
- H2O + Glycerophosphoethanolamine <=> H+ + Glycerol-3-phosphate + Aminoethanol in the cytosol. sn-Glycero-3-phosphoethanolamine glycerophosphohydrolase (EC 3.1.4.2, 3.1.4.46), encoded by 1302286_._3_._peg_._1118 or 1302286_._3_._peg_._1435 or 1302286_._3_._peg_._976.
- CTP + Glycerol-3-phosphate <=> PPi + CDPglycerol in the cytosol. CTP:sn-glycerol-3-phosphate cytidylyltransferase (EC 2.7.7.39), encoded by 1302286_._3_._peg_._2197.
- Aminoethanol => NH3 + Acetaldehyde in the cytosol. ethanolamine ammonia-lyase (acetaldehyde-forming) (EC 4.3.1.7), encoded by 1302286_._3_._peg_._461 or 1302286_._3_._peg_._460 or 1302286_._3_._peg_._1237.
- ATP + Choline <=> ADP + H+ + Phosphocholine in the cytosol. ATP:choline phosphotransferase (EC 2.7.1.32), encoded by 1302286_._3_._peg_._422.